YL27 (AGStecher/OMM12-Resource): anaerobic energy metabolism (invertebrates, cytosol)
Organism: an organism or community that the file does not name
18 reactions and 5 genes.

1. ATP:pyruvate 2-O-phosphotransferase (rxn00148_c0), EC 2.7.1.40
   H+ + ADP + Phosphoenolpyruvate => Pyruvate + ATP  (cytosol)
   Genes: QQR08630_1

2. L-Alanine:2-oxoglutarate aminotransferase (rxn00191_c0), EC 2.6.1.2
   2-Oxoglutarate + L-Alanine <=> Pyruvate + L-Glutamate  (cytosol)
   Genes: QQR10070_1

3. L-Aspartate:2-oxoglutarate aminotransferase (rxn00260_c0), EC 2.6.1.1
   2-Oxoglutarate + L-Aspartate <=> L-Glutamate + Oxaloacetate  (cytosol)
   Genes: QQR10313_1

4. L-Phenylalanine:2-oxoglutarate aminotransferase (rxn00493_c0), EC 2.6.1.1, 2.6.1.57, 2.6.1.27
   2-Oxoglutarate + L-Phenylalanine <=> L-Glutamate + Phenylpyruvate  (cytosol)
   Genes: QQR10070_1 or QQR10313_1

5. L-Tyrosine:2-oxoglutarate aminotransferase (rxn00527_c0), EC 2.6.1.1
   2-Oxoglutarate + L-Tyrosine <=> L-Glutamate + p-hydroxyphenylpyruvate  (cytosol)
   Genes: QQR10070_1 or QQR10313_1

6. L-Cysteine:2-oxoglutarate aminotransferase (rxn00647_c0), EC 2.6.1.1
   2-Oxoglutarate + L-Cysteine <=> L-Glutamate + Mercaptopyruvate  (cytosol)
   Genes: QQR10313_1

7. L-Cysteate:2-oxoglutarate aminotransferase (rxn01757_c0), EC 2.6.1.1
   2-Oxoglutarate + L-Cysteate <=> L-Glutamate + 3-Sulfopyruvate  (cytosol)
   Genes: QQR10313_1

8. 3-Sulfino-L-alanine:2-oxoglutarate aminotransferase (rxn01906_c0), EC 2.6.1.1
   2-Oxoglutarate + 3-Sulfinoalanine <=> L-Glutamate + 3-Sulfinopyruvate  (cytosol)
   Genes: QQR10313_1

9. L-erythro-4-Hydroxyglutamate:2-oxoglutarate aminotransferase (rxn15507_c0), EC 2.6.1.1
   2-Oxoglutarate + (2S,4R)-2-amino-4-hydroxypentanedioate <=> L-Glutamate + (2R)-2-hydroxy-4-oxopentanedioate  (cytosol)
   Genes: QQR10313_1

10. (S)-malate:NAD+ oxidoreductase (rxn00248_c0), EC 1.1.1.37
   NAD + L-Malate <=> H+ + NADH + Oxaloacetate  (cytosol)
   Genes: QQR08684_1

11. alanine racemase (rxn00283_c0), EC 5.1.1.10, 5.1.1.1
   L-Alanine <=> D-Alanine  (cytosol)
   Genes: QQR09172_1

12. GTP:pyruvate 2-O-phosphotransferase (rxn00304_c0), EC 2.7.1.40
   H+ + Phosphoenolpyruvate + GDP => Pyruvate + GTP  (cytosol)
   Genes: QQR08630_1

13. CTP:pyruvate 2-O-phosphotransferase (rxn00411_c0), EC 2.7.1.40
   H+ + Phosphoenolpyruvate + CDP => Pyruvate + CTP  (cytosol)
   Genes: QQR08630_1

14. UTP:pyruvate 2-O-phosphotransferase (rxn00460_c0), EC 2.7.1.40
   H+ + UDP + Phosphoenolpyruvate => Pyruvate + UTP  (cytosol)
   Genes: QQR08630_1

15. ITP:pyruvate 2-O-phosphotransferase (rxn00517_c0), EC 2.7.1.40
   H+ + Phosphoenolpyruvate + IDP => Pyruvate + ITP  (cytosol)
   Genes: QQR08630_1

16. dATP:pyruvate 2-O-phosphotransferase (rxn00840_c0), EC 2.7.1.40
   H+ + Phosphoenolpyruvate + dADP => Pyruvate + dATP  (cytosol)
   Genes: QQR08630_1

17. dGTP:pyruvate 2-O-phosphotransferase (rxn01354_c0), EC 2.7.1.40
   H+ + Phosphoenolpyruvate + dGDP => Pyruvate + dGTP  (cytosol)
   Genes: QQR08630_1

18. NTP:pyruvate O2-phosphotransferase (rxn01667_c0), EC 2.7.1.40
   H+ + Phosphoenolpyruvate + NDP => Pyruvate + NTP  (cytosol)
   Genes: QQR08630_1